Cardiolipin Biosynthesis CL(a-13:0/i-21:0/i-22:0/18:2(9Z,11Z)) (SMP0048441, PW049347)

Organism: Homo sapiens
Category: Disease

Summary:
Cardiolipin (CL) is an important component of the inner mitochondrial membrane where it constitutes about 20% of the total lipid composition. It is essential for the optimal function of numerous enzymes that are involved in mitochondrial energy metabolism. (Wikipedia) Cardiolipin biosynthesis occurs mainly in the mitochondria, but there also exists an alternative synthesis route for CDP-diacylglycerol that takes place in the endoplasmic reticulum. This second route may supplement this pathway. All membrane-localized enzymes are coloured dark green in the image. First, dihydroxyacetone phosphate (or glycerone phosphate) from glycolysis is used by the cytosolic enzyme glycerol-3-phosphate dehydrogenase [NAD(+)] to synthesize sn-glycerol 3-phosphate. Second, the mitochondrial outer membrane enzyme glycerol-3-phosphate acyltransferase esterifies an acyl-group to the sn-1 position of sn-glycerol 3-phosphate to form 1-acyl-sn-glycerol 3-phosphate (lysophosphatidic acid or LPA). Third, the enzyme 1-acyl-sn-glycerol-3-phosphate acyltransferase converts LPA into phosphatidic acid (PA or 1,2-diacyl-sn-glycerol 3-phosphate) by esterifying an acyl-group to the sn-2 position of the glycerol backbone. PA is then transferred to the inner mitochondrial membrane to continue cardiolipin synthesis. Fourth, magnesium-dependent phosphatidate cytidylyltransferase catalyzes the conversion of PA into CDP-diacylglycerol. Fifth, CDP-diacylglycerol--glycerol-3-phosphate 3-phosphatidyltransferase synthesizes phosphatidylglycerophosphate (PGP). Sixth, phosphatidylglycerophosphatase and protein-tyrosine phosphatase dephosphorylates PGP to form phosphatidylglycerol (PG). Last, cardiolipin synthase catalyzes the synthesis of cardiolipin by transferring a phosphatidyl group from a second CDP-diacylglycerol to PG. It requires a divalent metal cation cofactor. Newly synthesized cardiolipins undergo remodeling, a process carried out by the enzyme tafazzin. A mutated tafazzin gene disrupts this post-synthetic remodeling and causes Barth syndrome (BTHS), an X-linked human disease (PMID: 16973164). BTHS patients seem to lack acyl specificity and consequently, many potential cardiolipin species can exist (PMID: 16226238).

Proteins:
Phosphatidate cytidylyltransferase 2 (CDS2, O95674); Cardiolipin synthase (CRLS1, Q9UJA2); CDP-diacylglycerol--glycerol-3-phosphate 3-phosphatidyltransferase, mitochondrial (PGS1, Q32NB8); Glycerol-3-phosphate acyltransferase 1, mitochondrial (GPAM, Q9HCL2); Glycerol-3-phosphate dehydrogenase [NAD(+)], cytoplasmic (GPD1, P21695); Phosphatidylglycerophosphatase and protein-tyrosine phosphatase 1 (PTPMT1, Q8WUK0); 1-acyl-sn-glycerol-3-phosphate acyltransferase epsilon (AGPAT5, Q9NUQ2)

Metabolites:
Anteisotridecanoyl-CoA; CDP-DG(a-13:0/i-21:0); CDP-DG(i-22:0/18:2(9Z,11Z)); CL(a-13:0/i-21:0/i-22:0/18:2(9Z,11Z)); Coenzyme A; Cytidine monophosphate; Cytidine triphosphate; Dihydroxyacetone phosphate; Glycerol 3-phosphate; Hydrogen Ion; Isoheneicosanoyl-CoA; LPA(a-13:0/0:0); NAD; NADH; PA(a-13:0/i-21:0); PG(a-13:0/i-21:0); PGP(a-13:0/i-21:0); Phosphate; Pyrophosphate; Water

Reactions and transport:
1. NADH + Dihydroxyacetone phosphate + Hydrogen Ion => NAD + Glycerol 3-phosphate; enzyme: Glycerol-3-phosphate dehydrogenase [NAD(+)], cytoplasmic (GPD1)
2. Anteisotridecanoyl-CoA + Glycerol 3-phosphate => Coenzyme A + LPA(a-13:0/0:0); enzyme: Glycerol-3-phosphate acyltransferase 1, mitochondrial (GPAM)
3. Isoheneicosanoyl-CoA + LPA(a-13:0/0:0) => Coenzyme A + PA(a-13:0/i-21:0); enzyme: 1-acyl-sn-glycerol-3-phosphate acyltransferase epsilon (AGPAT5)
4. Cytidine triphosphate + PA(a-13:0/i-21:0) => CDP-DG(a-13:0/i-21:0) + Pyrophosphate; enzyme: Phosphatidate cytidylyltransferase 2 (CDS2); EC 2.7.7.41
5. CDP-DG(a-13:0/i-21:0) + Glycerol 3-phosphate => Cytidine monophosphate + PGP(a-13:0/i-21:0); enzyme: CDP-diacylglycerol--glycerol-3-phosphate 3-phosphatidyltransferase, mitochondrial (PGS1); EC 2.7.8.5
6. PGP(a-13:0/i-21:0) + Water => PG(a-13:0/i-21:0) + Phosphate; enzyme: Phosphatidylglycerophosphatase and protein-tyrosine phosphatase 1 (PTPMT1)
7. PG(a-13:0/i-21:0) + CDP-DG(i-22:0/18:2(9Z,11Z)) => Cytidine monophosphate + CL(a-13:0/i-21:0/i-22:0/18:2(9Z,11Z)); enzyme: Cardiolipin synthase (CRLS1)

Linked pathways:
Glycolysis via Dihydroxyacetone phosphate

References:
PMID 16678169, PMID 21173190, PMID 22409430, PMID 18238778, PMID 16460752, PMID 24549054, PMID 7772607, PMID 14702039, PMID 17974005